Pathway: Viral life cycle - HIV-1 - Burkholderia multivorans ATCC 17616 (JGI)
KEGG pathway bmu03250
Organism: Burkholderia multivorans ATCC 17616 (JGI) (Prokaryotes > Bacteria > Betaproteobacteria > Burkholderia)
Derived from the reference map by orthology, which does not show that the pathway is active here.
Class: Genetic Information Processing > Information processing in viruses

## Genes
* Bmul_1201: peptidyl-prolyl cis-trans isomerase cyclophilin type [K03767; EC 5.2.1.8]
